A KEGG organism pathway
Organism: Neophocaena asiaeorientalis asiaeorientalis (Yangtze finless porpoise) (Eukaryotes > Animals > Mammals > Artiodactyla) (part 3 of 13)
The steps and any description are KEGG's general ones. This genome's genes are matched to them by orthology.

Reaction sequence 17 (genes listed for only part of it)
5. L-Gulonate <=> 3-Dehydro-L-gulonate. L-Gulonate + NAD+ <=> 3-Dehydro-L-gulonate + NADH + H+ (R02640, EC 1.1.1.45). Catalysed by L-gulonate 3-dehydrogenase: CRYL1 (112404839).
6. 3-Dehydro-L-gulonate <=> L-Xylulose. Reaction R01905. No gene is listed for this step.
7. L-Xylulose <=> Xylitol. Xylitol + NADP+ <=> L-Xylulose + NADPH + H+ (R01904, EC 1.1.1.10). Catalysed by L-xylulose reductase: DCXR (112410353).
8. Xylitol <=> D-Xylulose. Xylitol + NAD+ <=> D-Xylulose + NADH + H+ (R01896, EC 1.1.1.14). Catalysed by L-iditol 2-dehydrogenase: SORD (112410656).
9. D-Xylulose <=> D-Xylulose 5-phosphate. ATP + D-Xylulose <=> ADP + D-Xylulose 5-phosphate (R01639, EC 2.7.1.17). Catalysed by xylulokinase: XYLB (112407435).

Reaction sequence 18 (genes listed for only part of it)
1. Heparan sulfate <=> (GlcA)2 (GlcN)1 (GlcNAc)1 (LIdoA)1 (S)4. Heparan sulfate + H2O <=> Heparan sulfate + G13034 (R07811, EC 3.2.1.166, 3.2.1.-). Catalysed by heparanase: HPSE (112406874); heparanase 2: HPSE2 (112393010).
2. (GlcA)2 (GlcN)1 (GlcNAc)1 (LIdoA)1 (S)4 <=> (GlcA)2 (GlcN)1 (GlcNAc)1 (LIdoA)1 (S)3. G13034 + H2O <=> G13035 + Sulfate (R07812, EC 3.1.6.13). Catalysed by iduronate 2-sulfatase: IDS (112399711).
3. (GlcA)2 (GlcN)1 (GlcNAc)1 (LIdoA)1 (S)3 <=> (GlcA)2 (GlcN)1 (GlcNAc)1 (S)3. G13035 + H2O <=> G13036 + L-Iduronic acid (R07813, EC 3.2.1.76). Catalysed by L-iduronidase: IDUA (112399697).
4. (GlcA)2 (GlcN)1 (GlcNAc)1 (S)3 <=> (GlcA)2 (GlcN)1 (GlcNAc)1 (S)2. G13036 + H2O <=> G13037 + Sulfate (R07814, EC 3.10.1.1). Catalysed by N-sulfoglucosamine sulfohydrolase: SGSH (112410402).
5. (GlcA)2 (GlcN)1 (GlcNAc)1 (S)2 <=> (GlcA)2 (GlcNAc)2 (S)2. Acetyl-CoA + G13037 <=> CoA + G13038 (R07815, EC 2.3.1.78). Catalysed by heparan-alpha-glucosaminide N-acetyltransferase: HGSNAT (112413159).
6. (GlcA)2 (GlcNAc)2 (S)2 <=> (GlcA)2 (GlcNAc)1 (S)2. G13038 + H2O <=> G13039 + N-Acetyl-D-glucosamine (R07816, EC 3.2.1.50). Catalysed by alpha-N-acetylglucosaminidase: NAGLU (112399966).
7. (GlcA)2 (GlcNAc)1 (S)2 <=> (GlcA)2 (GlcNAc)1 (S)1. Reaction R07817. No gene is listed for this step.
8. (GlcA)2 (GlcNAc)1 (S)1 <=> (GlcA)1 (GlcNAc)1 (S)1. G13040 + H2O <=> G09660 + D-Glucuronate (R07818, EC 3.2.1.31). Catalysed by beta-glucuronidase: GUSB.
9. (GlcA)1 (GlcNAc)1 (S)1 <=> (GlcA)1 (GlcNAc)1. G09660 + H2O <=> G02632 + Sulfate (R07819, EC 3.1.6.14). Catalysed by N-acetylglucosamine-6-sulfatase: GNS (112394313).

Reaction sequence 19
1. (6Z,9Z,12Z,15Z,18Z,21Z)-Tetracosahexaenoyl-CoA => (2E,6Z,9Z,12Z,15Z,18Z,21Z)-Tetracosaheptaenoyl-CoA. (6Z,9Z,12Z,15Z,18Z,21Z)-Tetracosahexaenoyl-CoA + Oxygen <=> (2E,6Z,9Z,12Z,15Z,18Z,21Z)-Tetracosaheptaenoyl-CoA + Hydrogen peroxide (R07934, EC 1.3.3.6). Catalysed by acyl-CoA oxidase: ACOX3, ACOX1.
2. (2E,6Z,9Z,12Z,15Z,18Z,21Z)-Tetracosaheptaenoyl-CoA => (3R,6Z,9Z,12Z,15Z,18Z,21Z)-3-Hydroxytetracosahexaenoyl-CoA. (3R,6Z,9Z,12Z,15Z,18Z,21Z)-3-Hydroxytetracosahexaenoyl-CoA <=> (2E,6Z,9Z,12Z,15Z,18Z,21Z)-Tetracosaheptaenoyl-CoA + H2O (R07935, EC 4.2.1.119). Catalysed by (3R)-3-hydroxyacyl-CoA dehydrogenase / 3a,7a,12a-trihydroxy-5b-cholest-24-enoyl-CoA hydratase / enoyl-CoA hydratase 2: HSD17B4 (112398657).
3. (3R,6Z,9Z,12Z,15Z,18Z,21Z)-3-Hydroxytetracosahexaenoyl-CoA => (6Z,9Z,12Z,15Z,18Z,21Z)-3-Oxotetracosahexaenoyl-CoA. (3R,6Z,9Z,12Z,15Z,18Z,21Z)-3-Hydroxytetracosahexaenoyl-CoA + NAD+ <=> (6Z,9Z,12Z,15Z,18Z,21Z)-3-Oxotetracosahexaenoyl-CoA + NADH + H+ (R07936, EC 1.1.1.-). Catalysed by (3R)-3-hydroxyacyl-CoA dehydrogenase / 3a,7a,12a-trihydroxy-5b-cholest-24-enoyl-CoA hydratase / enoyl-CoA hydratase 2: HSD17B4.
4. (6Z,9Z,12Z,15Z,18Z,21Z)-3-Oxotetracosahexaenoyl-CoA => (4Z,7Z,10Z,13Z,16Z,19Z)-Docosahexaenoyl-CoA. (4Z,7Z,10Z,13Z,16Z,19Z)-Docosahexaenoyl-CoA + Acetyl-CoA <=> CoA + (6Z,9Z,12Z,15Z,18Z,21Z)-3-Oxotetracosahexaenoyl-CoA (R07937, EC 2.3.1.16, 2.3.1.176). Catalysed by acetyl-CoA acyltransferase 1: ACAA1; sterol carrier protein 2: SCP2 (112395879).
5. New starting compound: (6Z,9Z,12Z,15Z,18Z)-Tetracosapentaenoyl-CoA => (2E,6Z,9Z,12Z,15Z,18Z)-Tetracosahexaenoyl-CoA. (6Z,9Z,12Z,15Z,18Z)-Tetracosapentaenoyl-CoA + Oxygen <=> (2E,6Z,9Z,12Z,15Z,18Z)-Tetracosahexaenoyl-CoA + Hydrogen peroxide (R07950, EC 1.3.3.6). Catalysed by acyl-CoA oxidase: ACOX3, ACOX1.
6. (2E,6Z,9Z,12Z,15Z,18Z)-Tetracosahexaenoyl-CoA => (3R,6Z,9Z,12Z,15Z,18Z)-3-Hydroxytetracosapentaenoyl-CoA. (3R,6Z,9Z,12Z,15Z,18Z)-3-Hydroxytetracosapentaenoyl-CoA <=> (2E,6Z,9Z,12Z,15Z,18Z)-Tetracosahexaenoyl-CoA + H2O (R07951, EC 4.2.1.119). Catalysed by (3R)-3-hydroxyacyl-CoA dehydrogenase / 3a,7a,12a-trihydroxy-5b-cholest-24-enoyl-CoA hydratase / enoyl-CoA hydratase 2: HSD17B4.
7. (3R,6Z,9Z,12Z,15Z,18Z)-3-Hydroxytetracosapentaenoyl-CoA => (6Z,9Z,12Z,15Z,18Z)-3-Oxotetracosapentaenoyl-CoA. (3R,6Z,9Z,12Z,15Z,18Z)-3-Hydroxytetracosapentaenoyl-CoA + NAD+ <=> (6Z,9Z,12Z,15Z,18Z)-3-Oxotetracosapentaenoyl-CoA + NADH + H+ (R07952, EC 1.1.1.-). Catalysed by (3R)-3-hydroxyacyl-CoA dehydrogenase / 3a,7a,12a-trihydroxy-5b-cholest-24-enoyl-CoA hydratase / enoyl-CoA hydratase 2: HSD17B4.
8. (6Z,9Z,12Z,15Z,18Z)-3-Oxotetracosapentaenoyl-CoA => (4Z,7Z,10Z,13Z,16Z)-Docosapentaenoyl-CoA. (4Z,7Z,10Z,13Z,16Z)-Docosapentaenoyl-CoA + Acetyl-CoA <=> CoA + (6Z,9Z,12Z,15Z,18Z)-3-Oxotetracosapentaenoyl-CoA (R07953, EC 2.3.1.16, 2.3.1.176). Catalysed by acetyl-CoA acyltransferase 1: ACAA1; sterol carrier protein 2: SCP2.

Reaction sequence 20
1. Glycine <=> 5-Aminolevulinate. Succinyl-CoA + Glycine <=> 5-Aminolevulinate + CoA + CO2 (R00830, EC 2.3.1.37). Catalysed by 5-aminolevulinate synthase: ALAS1 (112400588), ALAS2 (112414613).
2. 5-Aminolevulinate <=> Porphobilinogen. 2 5-Aminolevulinate <=> Porphobilinogen + 2 H2O (R00036, EC 4.2.1.24). Catalysed by porphobilinogen synthase: ALAD (112411512).
3. Porphobilinogen <=> Hydroxymethylbilane. 4 Porphobilinogen + H2O <=> Hydroxymethylbilane + 4 Ammonia (R00084, EC 2.5.1.61). Catalysed by hydroxymethylbilane synthase: HMBS (112404013).
4. Hydroxymethylbilane <=> Uroporphyrinogen III. Hydroxymethylbilane <=> Uroporphyrinogen III + H2O (R03165, EC 4.2.1.75). Catalysed by uroporphyrinogen-III synthase: UROS (112403847).
5. Uroporphyrinogen III <=> Coproporphyrinogen III. Uroporphyrinogen III <=> Coproporphyrinogen III + 4 CO2 (R03197, EC 4.1.1.37). Catalysed by uroporphyrinogen decarboxylase: UROD (112411682).
6. Coproporphyrinogen III <=> Protoporphyrinogen IX. Coproporphyrinogen III + Oxygen <=> Protoporphyrinogen IX + 2 CO2 + 2 H2O (R03220, EC 1.3.3.3). Catalysed by coproporphyrinogen III oxidase: CPOX (112409270).
7. Protoporphyrinogen IX <=> Protoporphyrin. Protoporphyrinogen IX + 3 Oxygen <=> Protoporphyrin + 3 Hydrogen peroxide (R03222, EC 1.3.3.4). Catalysed by protoporphyrinogen/coproporphyrinogen III oxidase: PPOX (112407980).
8. Protoporphyrin <=> Heme. Protoporphyrin + Fe2+ <=> Heme + 2 H+ (R00310, EC 4.98.1.1). Catalysed by protoporphyrin/coproporphyrin ferrochelatase: FECH (112406174).

Reaction sequence 21
1. (25S)-3alpha,7alpha,12alpha-Trihydroxy-5beta-cholestan-26-oyl-CoA <=> (24E)-3alpha,7alpha,12alpha-Trihydroxy-5beta-cholest-24-enoyl-CoA. (25S)-3alpha,7alpha,12alpha-Trihydroxy-5beta-cholestan-26-oyl-CoA + Acceptor <=> (24E)-3alpha,7alpha,12alpha-Trihydroxy-5beta-cholest-24-enoyl-CoA + Reduced acceptor (R08735, EC 1.17.99.3). Catalysed by 3alpha,7alpha,12alpha-trihydroxy-5beta-cholestanoyl-CoA 24-hydroxylase: ACOX2 (112400617).
2. (24E)-3alpha,7alpha,12alpha-Trihydroxy-5beta-cholest-24-enoyl-CoA <=> (24R,25R)-3alpha,7alpha,12alpha,24-Tetrahydroxy-5beta-cholestanoyl-CoA. (24R,25R)-3alpha,7alpha,12alpha,24-Tetrahydroxy-5beta-cholestanoyl-CoA <=> (24E)-3alpha,7alpha,12alpha-Trihydroxy-5beta-cholest-24-enoyl-CoA + H2O (R04813, EC 4.2.1.107). Catalysed by (3R)-3-hydroxyacyl-CoA dehydrogenase / 3a,7a,12a-trihydroxy-5b-cholest-24-enoyl-CoA hydratase / enoyl-CoA hydratase 2: HSD17B4.
3. (24R,25R)-3alpha,7alpha,12alpha,24-Tetrahydroxy-5beta-cholestanoyl-CoA <=> 3alpha,7alpha,12alpha-Trihydroxy-5beta-24-oxocholestanoyl-CoA. (24R,25R)-3alpha,7alpha,12alpha,24-Tetrahydroxy-5beta-cholestanoyl-CoA + NAD+ <=> 3alpha,7alpha,12alpha-Trihydroxy-5beta-24-oxocholestanoyl-CoA + NADH + H+ (R04812, EC 1.1.1.-). Catalysed by (3R)-3-hydroxyacyl-CoA dehydrogenase / 3a,7a,12a-trihydroxy-5b-cholest-24-enoyl-CoA hydratase / enoyl-CoA hydratase 2: HSD17B4.
4. 3alpha,7alpha,12alpha-Trihydroxy-5beta-24-oxocholestanoyl-CoA <=> Choloyl-CoA. Propanoyl-CoA + Choloyl-CoA <=> CoA + 3alpha,7alpha,12alpha-Trihydroxy-5beta-24-oxocholestanoyl-CoA (R03719, EC 2.3.1.176). Catalysed by sterol carrier protein 2: SCP2.
5. New starting compound: (25S)-3alpha,7alpha-Dihydroxy-5beta-cholestanoyl-CoA <=> (24E)-3alpha,7alpha-Dihydroxy-5beta-cholest-24-enoyl-CoA. (25S)-3alpha,7alpha-Dihydroxy-5beta-cholestanoyl-CoA + Acceptor <=> (24E)-3alpha,7alpha-Dihydroxy-5beta-cholest-24-enoyl-CoA + Reduced acceptor (R08740, EC 1.17.99.3). Catalysed by 3alpha,7alpha,12alpha-trihydroxy-5beta-cholestanoyl-CoA 24-hydroxylase: ACOX2.
6. (24E)-3alpha,7alpha-Dihydroxy-5beta-cholest-24-enoyl-CoA <=> (24R,25R)-3alpha,7alpha,24-Trihydroxy-5beta-cholestanoyl-CoA. (24E)-3alpha,7alpha-Dihydroxy-5beta-cholest-24-enoyl-CoA + H2O <=> (24R,25R)-3alpha,7alpha,24-Trihydroxy-5beta-cholestanoyl-CoA (R04809, EC 4.2.1.107). Catalysed by (3R)-3-hydroxyacyl-CoA dehydrogenase / 3a,7a,12a-trihydroxy-5b-cholest-24-enoyl-CoA hydratase / enoyl-CoA hydratase 2: HSD17B4.
7. (24R,25R)-3alpha,7alpha,24-Trihydroxy-5beta-cholestanoyl-CoA <=> 3alpha,7alpha-Dihydroxy-5beta-24-oxocholestanoyl-CoA. (24R,25R)-3alpha,7alpha,24-Trihydroxy-5beta-cholestanoyl-CoA + NAD+ <=> 3alpha,7alpha-Dihydroxy-5beta-24-oxocholestanoyl-CoA + NADH + H+ (R04810, EC 1.1.1.-). Catalysed by (3R)-3-hydroxyacyl-CoA dehydrogenase / 3a,7a,12a-trihydroxy-5b-cholest-24-enoyl-CoA hydratase / enoyl-CoA hydratase 2: HSD17B4.
8. 3alpha,7alpha-Dihydroxy-5beta-24-oxocholestanoyl-CoA <=> Chenodeoxycholoyl-CoA. Propanoyl-CoA + Chenodeoxycholoyl-CoA <=> CoA + 3alpha,7alpha-Dihydroxy-5beta-24-oxocholestanoyl-CoA (R04811, EC 2.3.1.176). Catalysed by sterol carrier protein 2: SCP2.

Reaction sequence 22
1. L-Tryptophan <=> L-Formylkynurenine. L-Tryptophan + Oxygen <=> L-Formylkynurenine (R00678, EC 1.13.11.11, 1.13.11.52). Catalysed by tryptophan 2,3-dioxygenase: TDO2 (112400401); indoleamine 2,3-dioxygenase: IDO1 (112413103), IDO2 (112413205).
2. L-Formylkynurenine <=> L-Kynurenine. L-Formylkynurenine + H2O <=> Formate + L-Kynurenine (R01959, EC 3.5.1.9). Catalysed by arylformamidase: AFMID (112410441).
3. L-Kynurenine <=> 3-Hydroxy-L-kynurenine. L-Kynurenine + Oxygen + NADPH + H+ <=> 3-Hydroxy-L-kynurenine + NADP+ + H2O (R01960, EC 1.14.13.9). Catalysed by kynurenine 3-monooxygenase: KMO (112396692).
4. 3-Hydroxy-L-kynurenine <=> 3-Hydroxyanthranilate. 3-Hydroxy-L-kynurenine + H2O <=> 3-Hydroxyanthranilate + L-Alanine (R02668, EC 3.7.1.3). Catalysed by kynureninase: KYNU (112399117).
5. 3-Hydroxyanthranilate <=> 2-Amino-3-carboxymuconate semialdehyde. 3-Hydroxyanthranilate + Oxygen <=> 2-Amino-3-carboxymuconate semialdehyde (R02665, EC 1.13.11.6). Catalysed by 3-hydroxyanthranilate 3,4-dioxygenase: HAAO (112405200).
6. 2-Amino-3-carboxymuconate semialdehyde <=> Quinolinate. Quinolinate + H2O <=> 2-Amino-3-carboxymuconate semialdehyde (R04293). Non-enzymatic.
7. Quinolinate <=> Nicotinate D-ribonucleotide. Nicotinate D-ribonucleotide + Diphosphate + CO2 <=> Quinolinate + 5-Phospho-alpha-D-ribose 1-diphosphate (R03348, EC 2.4.2.19). Catalysed by nicotinate-nucleotide pyrophosphorylase (carboxylating): QPRT (112399353).
8. Nicotinate D-ribonucleotide <=> Deamino-NAD+. ATP + Nicotinate D-ribonucleotide <=> Diphosphate + Deamino-NAD+ (R03005, EC 2.7.7.1, 2.7.7.18). Catalysed by nicotinamide mononucleotide adenylyltransferase: NMNAT2 (112391170), NMNAT1 (112402715), NMNAT3 (112415873).
9. Deamino-NAD+ <=> NAD+. ATP + Deamino-NAD+ + L-Glutamine + H2O <=> AMP + Diphosphate + NAD+ + L-Glutamate (R00257, EC 6.3.5.1). Catalysed by NAD+ synthase (glutamine-hydrolysing): NADSYN1 (112402145).

Reaction sequence 23
1. Pregnenolone <=> 17alpha-Hydroxypregnenolone. Pregnenolone + [Reduced NADPH---hemoprotein reductase] + Oxygen <=> 17alpha-Hydroxypregnenolone + [Oxidized NADPH---hemoprotein reductase] + H2O (R03783, EC 1.14.14.19). Catalysed by steroid 17alpha-monooxygenase / 17alpha-hydroxyprogesterone deacetylase: CYP17A1 (112393002).
2. 17alpha-Hydroxypregnenolone <=> 17alpha-Hydroxyprogesterone. 17alpha-Hydroxypregnenolone + NAD+ <=> 17alpha-Hydroxyprogesterone + NADH + H+ (R03327, EC 1.1.1.145, 5.3.3.1). Catalysed by 3beta-hydroxy-Delta5-steroid dehydrogenase / steroid Delta-isomerase: 112413050.
3. 17alpha-Hydroxyprogesterone <=> 5alpha-Pregnan-17alpha-ol-3,20-dione. 5alpha-Pregnan-17alpha-ol-3,20-dione + NADP+ <=> 17alpha-Hydroxyprogesterone + NADPH + H+ (R13215, EC 1.3.1.22). Catalysed by 3-oxo-5-alpha-steroid 4-dehydrogenase 1: SRD5A1 (112404520).
4. 5alpha-Pregnan-17alpha-ol-3,20-dione <=> 5alpha-Pregnane-3alpha,17alpha-diol-20-one. 5alpha-Pregnan-17alpha-ol-3,20-dione + NADH + H+ <=> 5alpha-Pregnane-3alpha,17alpha-diol-20-one + NAD+ (R13216, EC 1.1.1.239). Catalysed by 17beta-estradiol 17-dehydrogenase / all-trans-retinol dehydrogenase (NAD+) / 3alpha(17beta)-hydroxysteroid dehydrogenase (NAD+): HSD17B6 (112393956).
5. 5alpha-Pregnane-3alpha,17alpha-diol-20-one <=> Androsterone. 5alpha-Pregnane-3alpha,17alpha-diol-20-one + [Reduced NADPH---hemoprotein reductase] + Oxygen <=> Androsterone + Acetate + [Oxidized NADPH---hemoprotein reductase] + H2O (R13218, EC 1.14.14.32). Catalysed by steroid 17alpha-monooxygenase / 17alpha-hydroxyprogesterone deacetylase: CYP17A1.
6. Androsterone <=> Androstan-3alpha,17beta-diol. Androstan-3alpha,17beta-diol + NAD+ <=> Androsterone + NADH + H+ (R13039, EC 1.1.1.51). Catalysed by aldo-keto reductase family 1 member C3: 112407550, 112407551. Alternatively: Androsterone + NADPH + H+ <=> Androstan-3alpha,17beta-diol + NADP+ (R13219, EC 1.1.1.51, 1.1.1.64). Catalysed by aldo-keto reductase family 1 member C3: 112407550, 112407551; testosterone 17beta-dehydrogenase (NADP+): HSD17B3 (112405476).
7. Androstan-3alpha,17beta-diol <=> Dihydrotestosterone. Androstan-3alpha,17beta-diol + NAD+ <=> Dihydrotestosterone + NADH + H+ (R04330, EC 1.1.1.239, 1.1.1.-). Catalysed by 17beta-estradiol 17-dehydrogenase / all-trans-retinol dehydrogenase (NAD+) / 3alpha(17beta)-hydroxysteroid dehydrogenase (NAD+): HSD17B6; 11-cis-retinol dehydrogenase / 3alpha-hydroxysteroid dehydrogenase: RDH5 (112393963); retinol dehydrogenase / 3alpha-hydroxysteroid dehydrogenase: DHRS9 (112407378).

Reaction sequence 24 (genes listed for only part of it)
1. 4-Hydroxybenzoate + all-trans-Polyprenyl diphosphate <=> 4-Hydroxy-3-polyprenylbenzoate. all-trans-Polyprenyl diphosphate + 4-Hydroxybenzoate <=> 4-Hydroxy-3-polyprenylbenzoate + Diphosphate (R05000, EC 2.5.1.39). Catalysed by 4-hydroxybenzoate polyprenyltransferase: 112394244, COQ2 (112406880).
2. 4-Hydroxy-3-polyprenylbenzoate <=> 3,4-Dihydroxy-5-polyprenylbenzoate. 4-Hydroxy-3-polyprenylbenzoate + 2 Reduced [2Fe-2S] ferredoxin + Oxygen + 2 H+ <=> 3,4-Dihydroxy-5-polyprenylbenzoate + 2 Oxidized [2Fe-2S] ferredoxin + H2O (R08770, EC 1.14.15.45). Catalysed by 4-hydroxy-3-polyprenylbenzoate 5-hydroxylase / 2-methoxy-6-polyprenylphenol 4-hydroxylase: COQ6 (112394929).
3. 3,4-Dihydroxy-5-polyprenylbenzoate <=> 3-Methoxy-4-hydroxy-5-polyprenylbenzoate. 3,4-Dihydroxy-5-polyprenylbenzoate + S-Adenosyl-L-methionine <=> 3-Methoxy-4-hydroxy-5-polyprenylbenzoate + S-Adenosyl-L-homocysteine (R08771, EC 2.1.1.114). Catalysed by polyprenyldihydroxybenzoate methyltransferase / 3-demethylubiquinol 3-O-methyltransferase: COQ3 (112409317).
4. 3-Methoxy-4-hydroxy-5-polyprenylbenzoate <=> 2-Polyprenyl-6-methoxyphenol. 3-Methoxy-4-hydroxy-5-polyprenylbenzoate <=> 2-Polyprenyl-6-methoxyphenol + CO2 (R08772, EC 4.1.1.130). Catalysed by 4-hydroxy-3-methoxy-5-polyprenylbenzoate decarboxylase: COQ4 (112411290).
5. 2-Polyprenyl-6-methoxyphenol <=> 2-Methoxy-6-all-trans-polyprenyl-1,4-benzoquinol. 2-Polyprenyl-6-methoxyphenol + 2 Reduced [2Fe-2S] ferredoxin + Oxygen + 2 H+ <=> 2-Methoxy-6-all-trans-polyprenyl-1,4-benzoquinol + 2 Oxidized [2Fe-2S] ferredoxin + H2O (R13426, EC 1.14.15.46). Catalysed by 4-hydroxy-3-polyprenylbenzoate 5-hydroxylase / 2-methoxy-6-polyprenylphenol 4-hydroxylase: COQ6.
6. 2-Methoxy-6-all-trans-polyprenyl-1,4-benzoquinol <=> 5-Methoxy-2-methyl-3-(all-trans-polyprenyl)benzene-1,4-diol. S-Adenosyl-L-methionine + 2-Methoxy-6-all-trans-polyprenyl-1,4-benzoquinol <=> S-Adenosyl-L-homocysteine + 5-Methoxy-2-methyl-3-(all-trans-polyprenyl)benzene-1,4-diol (R09737, EC 2.1.1.201). Catalysed by 2-methoxy-6-polyprenyl-1,4-benzoquinol methylase: COQ5 (112397376).
7. 5-Methoxy-2-methyl-3-(all-trans-polyprenyl)benzene-1,4-diol => 2-Polyprenyl-3-methyl-6-methoxy-1,4-benzoquinone. Reaction R13456. No gene is listed for this step.
8. 2-Polyprenyl-3-methyl-6-methoxy-1,4-benzoquinone <=> 2-Polyprenyl-3-methyl-5-hydroxy-6-methoxy-1,4-benzoquinone. 2-Polyprenyl-3-methyl-6-methoxy-1,4-benzoquinone + NADH + Oxygen <=> 2-Polyprenyl-3-methyl-5-hydroxy-6-methoxy-1,4-benzoquinone + NAD+ + H2O (R13408, EC 1.14.13.253). Catalysed by 3-demethoxyubiquinone 3-hydroxylase (NADH): COQ7 (112399161).
9. 2-Polyprenyl-3-methyl-5-hydroxy-6-methoxy-1,4-benzoquinone <=> Ubiquinone. 2-Polyprenyl-3-methyl-5-hydroxy-6-methoxy-1,4-benzoquinone + S-Adenosyl-L-methionine <=> Ubiquinone + S-Adenosyl-L-homocysteine (R08781, EC 2.1.1.64). Catalysed by polyprenyldihydroxybenzoate methyltransferase / 3-demethylubiquinol 3-O-methyltransferase: COQ3.

Reaction sequence 25
1. D-Glucose 1-phosphate <=> UDP-glucose. UTP + D-Glucose 1-phosphate <=> Diphosphate + UDP-glucose (R00289, EC 2.7.7.9). Catalysed by UTP--glucose-1-phosphate uridylyltransferase: UGP2 (112404891).
2. UDP-glucose <=> UDP-glucuronate. Reaction R00286 (UGDH), as in step 1 of reaction sequence 17.
3. UDP-glucuronate <=> beta-D-Glucuronoside. Reaction R01383 (112397401, 112397404, 112397411, 112404710), as in step 2 of reaction sequence 17.
4. beta-D-Glucuronoside <=> D-Glucuronate. Reaction R01478 (GUSB, KL), as in step 3 of reaction sequence 17.
5. D-Glucuronate <=> L-Gulonate. Reaction R01481 (AKR1A1), as in step 4 of reaction sequence 17.
6. L-Gulonate <=> L-Gulono-1,4-lactone. L-Gulono-1,4-lactone + H2O <=> L-Gulonate (R02933, EC 3.1.1.17). Catalysed by gluconolactonase: RGN (112398811).
7. L-Gulono-1,4-lactone => Ascorbate. L-Gulono-1,4-lactone + Oxygen <=> L-xylo-Hexulonolactone + Hydrogen peroxide (R03184, EC 1.1.3.8). Catalysed by L-gulonolactone oxidase: 112414983. Then: Ascorbate <=> L-xylo-Hexulonolactone (R00647). Non-enzymatic. Alternatively: L-Gulono-1,4-lactone + Oxygen <=> Ascorbate + Hydrogen peroxide (R10053, EC 1.1.3.8). Catalysed by L-gulonolactone oxidase: 112414983.

Reaction sequence 26
1. L-Tryptophan <=> L-Formylkynurenine. Reaction R00678 (TDO2, IDO1, IDO2), as in step 1 of reaction sequence 22.
2. L-Formylkynurenine <=> L-Kynurenine. Reaction R01959 (AFMID), as in step 2 of reaction sequence 22.
3. L-Kynurenine <=> 3-Hydroxy-L-kynurenine. Reaction R01960 (KMO), as in step 3 of reaction sequence 22.
4. 3-Hydroxy-L-kynurenine <=> 3-Hydroxyanthranilate. Reaction R02668 (KYNU), as in step 4 of reaction sequence 22.
5. 3-Hydroxyanthranilate <=> 2-Amino-3-carboxymuconate semialdehyde. Reaction R02665 (HAAO), as in step 5 of reaction sequence 22.
6. 2-Amino-3-carboxymuconate semialdehyde <=> 2-Aminomuconate semialdehyde. 2-Amino-3-carboxymuconate semialdehyde <=> 2-Aminomuconate semialdehyde + CO2 (R04323, EC 4.1.1.45). Catalysed by aminocarboxymuconate-semialdehyde decarboxylase: ACMSD (112412432).
7. 2-Aminomuconate semialdehyde <=> 2-Aminomuconate. 2-Aminomuconate semialdehyde + NAD+ + H2O <=> 2-Aminomuconate + H+ + NADH (R03889, EC 1.2.1.32). Catalysed by aminomuconate-semialdehyde dehydrogenase: ALDH8A1 (112409124).

Reaction sequence 27
1. Cholesterol <=> 20alpha-Hydroxycholesterol. Cholesterol + Oxygen + 2 H+ + 2 Reduced adrenal ferredoxin <=> 20alpha-Hydroxycholesterol + H2O + 2 Oxidized adrenal ferredoxin (R01454, EC 1.14.15.6). Catalysed by cholesterol monooxygenase (side-chain-cleaving): CYP11A1 (112410931).
2. 20alpha-Hydroxycholesterol <=> 20alpha,22beta-Dihydroxycholesterol. 20alpha-Hydroxycholesterol + Oxygen + 2 Reduced adrenal ferredoxin + 2 H+ <=> 20alpha,22beta-Dihydroxycholesterol + H2O + 2 Oxidized adrenal ferredoxin (R04854, EC 1.14.15.6). Catalysed by cholesterol monooxygenase (side-chain-cleaving): CYP11A1.
3. From the substrate of step 1: Cholesterol <=> 22(R)-Hydroxycholesterol. Cholesterol + Oxygen + 2 Reduced adrenal ferredoxin + 2 H+ <=> 22(R)-Hydroxycholesterol + H2O + 2 Oxidized adrenal ferredoxin (R02723, EC 1.14.15.6). Catalysed by cholesterol monooxygenase (side-chain-cleaving): CYP11A1.
4. 22(R)-Hydroxycholesterol <=> 20alpha,22beta-Dihydroxycholesterol. 22(R)-Hydroxycholesterol + Oxygen + 2 Reduced adrenal ferredoxin + 2 H+ <=> 20alpha,22beta-Dihydroxycholesterol + H2O + 2 Oxidized adrenal ferredoxin (R04855, EC 1.14.15.6). Catalysed by cholesterol monooxygenase (side-chain-cleaving): CYP11A1.
5. 20alpha,22beta-Dihydroxycholesterol <=> Pregnenolone. 20alpha,22beta-Dihydroxycholesterol + Oxygen + 2 Reduced adrenal ferredoxin + 2 H+ <=> 4-Methylpentanal + Pregnenolone + 2 H2O + 2 Oxidized adrenal ferredoxin (R03933, EC 1.14.15.6). Catalysed by cholesterol monooxygenase (side-chain-cleaving): CYP11A1.
6. Pregnenolone <=> Progesterone. Pregnenolone + NAD+ <=> Progesterone + NADH + H+ (R02216, EC 1.1.1.145, 5.3.3.1). Catalysed by 3beta-hydroxy-Delta5-steroid dehydrogenase / steroid Delta-isomerase: 112413050.

Reaction sequence 28
1. Uracil <=> 5,6-Dihydrouracil. 5,6-Dihydrouracil + NADP+ <=> Uracil + NADPH + H+ (R00978, EC 1.3.1.2). Catalysed by dihydropyrimidine dehydrogenase (NADP+): DPYD (112403639).
2. 5,6-Dihydrouracil <=> 3-Ureidopropionate. 5,6-Dihydrouracil + H2O <=> 3-Ureidopropionate (R02269, EC 3.5.2.2). Catalysed by dihydropyrimidinase: DPYS (112407163).
3. 3-Ureidopropionate <=> beta-Alanine. 3-Ureidopropionate + H2O <=> beta-Alanine + CO2 + Ammonia (R00905, EC 3.5.1.6). Catalysed by beta-ureidopropionase: UPB1 (112412306).
4. New starting compound: Thymine <=> (R)-5,6-Dihydrothymine. (R)-5,6-Dihydrothymine + NADP+ <=> Thymine + NADPH + H+ (R01415, EC 1.3.1.2). Catalysed by dihydropyrimidine dehydrogenase (NADP+): DPYD.
5. (R)-5,6-Dihydrothymine <=> (R)-3-Ureidoisobutyrate. (R)-5,6-Dihydrothymine + H2O <=> (R)-3-Ureidoisobutyrate (R03055, EC 3.5.2.2). Catalysed by dihydropyrimidinase: DPYS.
6. (R)-3-Ureidoisobutyrate <=> (R)-3-Amino-2-methylpropanoate. (R)-3-Ureidoisobutyrate + H2O <=> (R)-3-Amino-2-methylpropanoate + CO2 + Ammonia (R04666, EC 3.5.1.6). Catalysed by beta-ureidopropionase: UPB1.

Reaction sequence 29
1. L-Tyrosine <=> 3-(4-Hydroxyphenyl)pyruvate. L-Tyrosine + 2-Oxoglutarate <=> 3-(4-Hydroxyphenyl)pyruvate + L-Glutamate (R00734, EC 2.6.1.1, 2.6.1.5). Catalysed by tyrosine aminotransferase: TAT; aspartate aminotransferase, cytoplasmic: GOT1 (112392995), GOT1L1 (112413238); aspartate aminotransferase, mitochondrial: GOT2 (112403206). Alternatively: L-Tyrosine + H2O + Oxygen <=> 3-(4-Hydroxyphenyl)pyruvate + Ammonia + Hydrogen peroxide (R00729, EC 1.4.3.2). Catalysed by L-amino-acid oxidase: 112399533, IL4I1 (112415583).
2. 3-(4-Hydroxyphenyl)pyruvate <=> Homogentisate. 3-(4-Hydroxyphenyl)pyruvate + Oxygen <=> Homogentisate + CO2 (R02521, EC 1.13.11.27). Catalysed by 4-hydroxyphenylpyruvate dioxygenase: HPD (112408796).
3. Homogentisate <=> 4-Maleylacetoacetate. Homogentisate + Oxygen <=> 4-Maleylacetoacetate (R02519, EC 1.13.11.5). Catalysed by homogentisate 1,2-dioxygenase: HGD (112416051).
4. 4-Maleylacetoacetate <=> 4-Fumarylacetoacetate (R03181, EC 5.2.1.2). Catalysed by maleylacetoacetate isomerase: GSTZ1 (112394924).
5. 4-Fumarylacetoacetate <=> Acetoacetate + Fumarate. Acetoacetate + Fumarate <=> 4-Fumarylacetoacetate + H2O (R01364, EC 3.7.1.2). Catalysed by fumarylacetoacetase: FAH (112398319).

Reaction sequence 30
1. GTP <=> Formamidopyrimidine nucleoside triphosphate. GTP + H2O <=> Formamidopyrimidine nucleoside triphosphate (R00428, EC 3.5.4.16). Catalysed by GTP cyclohydrolase IA: GCH1 (112392867).
2. Formamidopyrimidine nucleoside triphosphate <=> 2,5-Diaminopyrimidine nucleoside triphosphate. Formamidopyrimidine nucleoside triphosphate + H2O <=> 2,5-Diaminopyrimidine nucleoside triphosphate + Formate (R05046, EC 3.5.4.16). Catalysed by GTP cyclohydrolase IA: GCH1.
3. 2,5-Diaminopyrimidine nucleoside triphosphate <=> 2,5-Diamino-6-(5'-triphosphoryl-3',4'-trihydroxy-2'-oxopentyl)-amino-4-oxopyrimidine (R05048, EC 3.5.4.16). Catalysed by GTP cyclohydrolase IA: GCH1.
4. 2,5-Diamino-6-(5'-triphosphoryl-3',4'-trihydroxy-2'-oxopentyl)-amino-4-oxopyrimidine <=> 7,8-Dihydroneopterin 3'-triphosphate. 7,8-Dihydroneopterin 3'-triphosphate + H2O <=> 2,5-Diamino-6-(5'-triphosphoryl-3',4'-trihydroxy-2'-oxopentyl)-amino-4-oxopyrimidine (R04639, EC 3.5.4.16). Catalysed by GTP cyclohydrolase IA: GCH1.
5. 7,8-Dihydroneopterin 3'-triphosphate <=> 6-Pyruvoyltetrahydropterin. 7,8-Dihydroneopterin 3'-triphosphate <=> 6-Pyruvoyltetrahydropterin + Triphosphate (R04286, EC 4.2.3.12). Catalysed by 6-pyruvoyltetrahydropterin/6-carboxytetrahydropterin synthase: PTS (112405715).
6. 6-Pyruvoyltetrahydropterin <=> Tetrahydrobiopterin. Tetrahydrobiopterin + 2 NADP+ <=> 6-Pyruvoyltetrahydropterin + 2 NADPH + 2 H+ (R08208, EC 1.1.1.153). Catalysed by sepiapterin reductase: SPR (112412329).

Reaction sequence 31
1. UDP <=> dUDP. Reaction R02018 (RRM1, RRM2, RRM2B, 112411044), as in step 7 of reaction sequence 16.
2. dUDP <=> dUTP. Reaction R02331 (NME7, NME6, NME2, 112403992, NME4, AK9), as in step 8 of reaction sequence 16.
3. dUTP <=> dUMP. dUTP + H2O <=> dUMP + Diphosphate (R02100, EC 3.6.1.23). Catalysed by dUTP diphosphatase: 112395053, DUT (112396515).
4. dUMP <=> dTMP. dUMP + 5,10-Methylenetetrahydrofolate <=> Dihydrofolate + dTMP (R02101, EC 2.1.1.45). Catalysed by thymidylate synthase: 112393961, TYMS (112408305).
5. dTMP <=> dTDP. ATP + dTMP <=> ADP + dTDP (R02094, EC 2.7.4.9). Catalysed by dTMP kinase: DTYMK (112408754).
6. dTDP <=> dTTP. ATP + dTDP <=> ADP + dTTP (R02093, EC 2.7.4.6). Catalysed by nucleoside-diphosphate kinase: NME7, NME6, NME2, 112403992, NME4; adenylate/nucleoside-diphosphate kinase: AK9.

Reaction sequence 32
1. UDP-N-acetyl-alpha-D-glucosamine <=> N-Acetyl-D-mannosamine. UDP-N-acetyl-alpha-D-glucosamine + H2O <=> N-Acetyl-D-mannosamine + UDP (R00414, EC 3.2.1.183). Catalysed by bifunctional UDP-N-acetylglucosamine 2-epimerase / N-acetylmannosamine kinase: GNE (112411710).
2. N-Acetyl-D-mannosamine <=> N-Acetyl-D-mannosamine 6-phosphate. ATP + N-Acetyl-D-mannosamine <=> ADP + N-Acetyl-D-mannosamine 6-phosphate (R02705, EC 2.7.1.60). Catalysed by bifunctional UDP-N-acetylglucosamine 2-epimerase / N-acetylmannosamine kinase: GNE.
3. N-Acetyl-D-mannosamine 6-phosphate <=> N-Acetylneuraminate 9-phosphate. N-Acetylneuraminate 9-phosphate + Orthophosphate <=> N-Acetyl-D-mannosamine 6-phosphate + Phosphoenolpyruvate + H2O (R04435, EC 2.5.1.56, 2.5.1.57). Catalysed by sialic acid synthase: NANS (112392669).
4. N-Acetylneuraminate 9-phosphate <=> N-Acetylneuraminate. N-Acetylneuraminate 9-phosphate + H2O <=> N-Acetylneuraminate + Orthophosphate (R01805, EC 3.1.3.29). Catalysed by N-acylneuraminate-9-phosphatase: NANP (112404638).
5. N-Acetylneuraminate <=> CMP-N-acetylneuraminate. CTP + N-Acetylneuraminate <=> Diphosphate + CMP-N-acetylneuraminate (R01117, EC 2.7.7.43). Catalysed by N-acylneuraminate/3-deoxy-D-glycero-D-galacto-nononate cytidylyltransferase: CMAS (112391885).
6. CMP-N-acetylneuraminate <=> CMP-N-glycoloylneuraminate. CMP-N-acetylneuraminate + 2 Ferrocytochrome b5 + Oxygen + 2 H+ <=> CMP-N-glycoloylneuraminate + 2 Ferricytochrome b5 + H2O (R01115, EC 1.14.18.2). Catalysed by CMP-N-acetylneuraminate monooxygenase: 112404125.

Reaction sequence 33
1. Pregnenolone <=> 17alpha-Hydroxypregnenolone. Reaction R03783 (CYP17A1), as in step 1 of reaction sequence 23.
2. 17alpha-Hydroxypregnenolone <=> Dehydroepiandrosterone. 17alpha-Hydroxypregnenolone + [Reduced NADPH---hemoprotein reductase] + Oxygen <=> Dehydroepiandrosterone + Acetate + [Oxidized NADPH---hemoprotein reductase] + H2O (R08517, EC 1.14.14.32). Catalysed by steroid 17alpha-monooxygenase / 17alpha-hydroxyprogesterone deacetylase: CYP17A1.
3. Dehydroepiandrosterone <=> Androstenedione. Dehydroepiandrosterone + NAD+ <=> Androstenedione + NADH + H+ (R01837, EC 1.1.1.145, 5.3.3.1). Catalysed by 3beta-hydroxy-Delta5-steroid dehydrogenase / steroid Delta-isomerase: 112413050.
4. Androstenedione <=> Testosterone. Testosterone + NAD+ <=> Androstenedione + NADH + H+ (R01836, EC 1.1.1.239, 1.1.1.51). Catalysed by aldo-keto reductase family 1 member C3: 112407550, 112407551; 17beta-estradiol 17-dehydrogenase / 3alpha(17beta)-hydroxysteroid dehydrogenase (NAD+): HSD17B2 (112393444); 17beta-estradiol 17-dehydrogenase / all-trans-retinol dehydrogenase (NAD+) / 3alpha(17beta)-hydroxysteroid dehydrogenase (NAD+): HSD17B6; 17beta-estradiol 17-dehydrogenase / 3alpha(17beta)-hydroxysteroid dehydrogenase (NAD+) / 3-oxoacyl-[acyl-carrier protein] reductase alpha subunit: HSD17B8 (112413939). Alternatively: Testosterone + NADP+ <=> Androstenedione + NADPH + H+ (R01838, EC 1.1.1.51, 1.1.1.64). Catalysed by aldo-keto reductase family 1 member C3: 112407550, 112407551; testosterone 17beta-dehydrogenase (NADP+): HSD17B3.
5. Testosterone <=> Dihydrotestosterone. Dihydrotestosterone + NADP+ <=> Testosterone + NADPH + H+ (R02497, EC 1.3.1.22). Catalysed by 3-oxo-5-alpha-steroid 4-dehydrogenase 1: SRD5A1; 3-oxo-5-alpha-steroid 4-dehydrogenase 2: SRD5A2 (112401350); 3-oxo-5-alpha-steroid 4-dehydrogenase 3 / polyprenol reductase: SRD5A3 (112400794).

Reaction sequence 34
1. Progesterone <=> 17alpha-Hydroxyprogesterone. Progesterone + [Reduced NADPH---hemoprotein reductase] + Oxygen <=> 17alpha-Hydroxyprogesterone + [Oxidized NADPH---hemoprotein reductase] + H2O (R02211, EC 1.14.14.19). Catalysed by steroid 17alpha-monooxygenase / 17alpha-hydroxyprogesterone deacetylase: CYP17A1.
2. 17alpha-Hydroxyprogesterone <=> 11-Deoxycortisol. 17alpha-Hydroxyprogesterone + [Reduced NADPH---hemoprotein reductase] + Oxygen <=> 11-Deoxycortisol + [Oxidized NADPH---hemoprotein reductase] + H2O (R03326, EC 1.14.14.16). Catalysed by steroid 21-monooxygenase: CYP21A2 (112395389).
3. 11-Deoxycortisol <=> Cortisol. 11-Deoxycortisol + 2 Reduced ferredoxin + Oxygen + 2 H+ <=> Cortisol + 2 Oxidized ferredoxin + H2O (R02843, EC 1.14.15.4). Catalysed by steroid 11beta-monooxygenase: 112397123.

This pathway is Metabolic pathways - Neophocaena asiaeorientalis asiaeorientalis (Yangtze finless porpoise).
KEGG pathway nasi01100
